Nitrotoluene degradation in Enterobacter aerogenes EA1509E
Subsystem of Path2Models BMID000000142421, a genome-scale metabolic model of Enterobacter aerogenes EA1509E. It holds 4 reactions and 5 genes.
The model assigns no subsystems; reactions are grouped by the KEGG pathway of their KEGG reaction, so a group may be only a fragment of its pathway. Arrows are two-way because the pipeline did not curate directions.

reaction | equation | compartment | EC | gene rule | PMID
MNXR17778_i: R08034 | 2,4-Diamino-6-nitrotoluene ⇌ 2,4-Diamino-6-hydroxylaminotoluene | intracellular | 1.12.7.2, 1.12.99.6, 1.2.7.1, 1.2.7.4, 1.2.99.2, 2.1.1.245 | ST548_p6689 | -
MNXR17785_i: R08042 | H2O + 2-hydroxylamino-4,6-dinitrotoluene + 2 NAD(+) ⇌ 2 H(+) + 2 NADH(2-) + 2,4,6-trinitrotoluene | intracellular | 1.-.-.- | ST548_p5726 or ST548_p5777 or ST548_p6066 or ST548_p6732 | -
MNXR17762_i: R08017 | 2 H(+) + 2 NADH(2-) + 2,4,6-trinitrotoluene ⇌ 4-hydroxylamino-2,6-dinitrotoluene + H2O + 2 NAD(+) | intracellular | 1.-.-.- | ST548_p5726 or ST548_p5777 or ST548_p6066 or ST548_p6732 | -
MNXR8970_i: R08014 | 2 H(+) + 2,4,6-trinitrotoluene + 2 NADPH ⇌ 4-hydroxylamino-2,6-dinitrotoluene + H2O + 2 NADP(+) | intracellular | 1.-.-.-, 1.7.1.- | ST548_p5726 or ST548_p5777 or ST548_p6066 or ST548_p6732 | -

Genes: ST548_p6689, ST548_p5726, ST548_p5777, ST548_p6066, ST548_p6732